One subsystem of AGORA2 Staphylococcus epidermidis 528m, a genome-scale metabolic model of Staphylococcus epidermidis 528m, version 2.01: 63 reactions and 31 genes.

reaction | equation | compartment | EC | gene rule | PMID
2,3-Cyclic UMP 3-nucleotidohydrolase | 2,3-cyclic UMP(1-) + Water → 3-UMP(2-) + proton | cytosol | 3.1.4.16 | H701_RS07635 | -
2,3-Cyclic CMP 3-nucleotidohydrolase | 2,3-Cyclic CMP + Water → 3-cmp + proton | cytosol | 3.1.4.16 | H701_RS07635 | -
2,3-Cyclic AMP 3-nucleotidohydrolase | 2,3-Cyclic AMP + Water → 3-AMP(2-) + proton | cytosol | 3.1.4.16 | H701_RS07635 | -
2,3-Cyclic GMP 3-nucleotidohydrolase | 2,3-Cyclic GMP + Water → 3-GMP + proton | cytosol | 3.1.4.16 | H701_RS07635 | -
Adenylate Kinase | AMP + ATP ⇌ 2 ADP | cytosol | 2.7.4.3 | 1294272.3.1072_17.peg | -
adenylate kinase (Inorganic triphosphate) | AMP + triphosphate(5-) ⇌ ADP + Diphosphate | cytosol | 2.7.4.3 | H701_RS05110 | -
Adentylate Kinase (GTP) | AMP + GTP ⇌ ADP + GDP | cytosol | 2.7.4.10, 2.7.4.4 | 1294272.3.1072_17.peg | -
Adenylate Cyclase | ATP → 3,5-cyclic AMP(1-) + Diphosphate | cytosol | 4.6.1.1 | H701_RS10395 or H701_RS10395 | -
ADPribose Diphosphatase | ADPribose + Water → AMP + 2 proton + alpha-D-Ribose 5-phosphate | cytosol | 3.6.1.13 | H701_RS06680 | -
3, 5-Bisphosphate Nucleotidase | Water + adenosine 3,5-bismonophosphate(4-) → AMP + hydrogenphosphate | cytosol | 3.1.3.7, 3.1.3.97 | - | -
ATPcytidine 5-Phosphotransferase | ATP + Cytidine → ADP + CMP + proton | cytosol | 2.7.1.213, 2.7.1.48 | H701_RS11835 | -
cytidine kinase (GTP) | Cytidine + GTP → CMP + GDP + proton | cytosol | 2.7.1.213, 2.7.1.48 | H701_RS11835 | -
Cytidylate Kinase (CMP) | ATP + CMP ⇌ ADP + CDP | cytosol | 2.7.4.14, 2.7.4.25 | - | -
adenylate kinase (CTP) | AMP + CTP ⇌ ADP + CDP | cytosol | - | 1294272.3.1072_17.peg | -
Nucleoside-Diphosphate Kinase (ATP:CDP) | ATP + CDP ⇌ ADP + CTP | cytosol | 2.7.4.6 | H701_RS12465 | -
ribonucleoside-triphosphate reductase (CTP) | CTP + Reduced thioredoxin → dCTP + Water + Oxidized thioredoxin | cytosol | 1.17.4.2 | H701_RS04865 | -
adenylate kinase (dCTP) | AMP + dCTP ⇌ ADP + dCDP | cytosol | - | 1294272.3.1072_17.peg | -
Cytidylate Kinase (dCMP) | ATP + dCMP ⇌ ADP + dCDP | cytosol | 2.7.4.13, 2.7.4.14, 2.7.4.25 | - | -
Nucleoside-Diphosphate Kinase (ATP:dCDP) | ATP + dCDP ⇌ ADP + dCTP | cytosol | 2.7.4.6 | H701_RS12465 | -
Ribonucleoside-Diphosphate Reductase (CDP) | CDP + Reduced thioredoxin → dCDP + Water + Oxidized thioredoxin | cytosol | 1.17.4.1 | (H701_RS04625 or H701_RS04185) and (H701_RS04175 or H701_RS04630) and (H701_RS04165 or H701_RS04635) | -
Deoxyadenosine Kinase | ATP + 2-deoxyadenosine → ADP + dAMP(2-) + proton | cytosol | 2.7.1.145, 2.7.1.74, 2.7.1.76 | (H701_RS06085 or H701_RS06080) and (H701_RS06085 or H701_RS06080) | -
ATP:AMP Phosphotransferase Ec:2.7.4.11 | ATP + dAMP(2-) ⇌ ADP + dADP | cytosol | 2.7.4.11 | H701_RS05110 | -
adenylate kinase (dATP) | AMP + dATP ⇌ ADP + dADP | cytosol | - | 1294272.3.1072_17.peg | -
guanylate kinase (GMPdATP) | dATP + GMP ⇌ dADP + GDP | cytosol | 2.7.4.8 | H701_RS01035 | -
Nucleoside-Diphosphate Kinase (ATP:dADP) | ATP + dADP ⇌ ADP + dATP | cytosol | 2.7.4.6 | H701_RS12465 | -
Deoxyuridine Kinase (ATP:Deoxyuridine) | ATP + Deoxyuridine → ADP + dUMP + proton | cytosol | 2.7.1.145, 2.7.1.21 | H701_RS03165 | -
Thymidylate Synthase | dUMP + 5,10-Methylenetetrahydrofolate → 7,8-Dihydrofolate + dTMP | cytosol | 2.1.1.45 | 1294272.3.2740_20.peg | -
DTMP Kinase | ATP + dTMP → ADP + dTDP | cytosol | 2.7.4.12, 2.7.4.13, 2.7.4.9 | - | -
adenylate kinase (dTTP) | AMP + dTTP ⇌ ADP + dTDP | cytosol | - | 1294272.3.1072_17.peg | -
Nucleoside-Diphosphate Kinase (ATP:dTDP) | ATP + dTDP ⇌ ADP + dTTP | cytosol | 2.7.4.6 | H701_RS12465 | -
Deoxyuridine Phosphorylase | Deoxyuridine + hydrogenphosphate ⇌ 2-Deoxy-D-ribose 1-phosphate + uracil | cytosol | 2.4.2.1, 2.4.2.2, 2.4.2.3, 2.4.2.4 | H701_RS03070 or H701_RS03080 | -
Guanosine ribohydrolase | Guanosine + Water → Guanine + D-ribose | cytosol | 3.2.2.1 | H701_RS01550 | -
Inosine hydrolase | Water + Inosine → Hypoxanthine + D-ribose | cytosol | 3.2.2.8 | H701_RS01550 | -
Nucleoside-Diphosphate Kinase (ATP:GDP) | ATP + GDP ⇌ ADP + GTP | cytosol | 2.7.4.6 | H701_RS12465 | -
Nucleoside-Diphosphate Kinase (ATP:UDP) | ATP + UDP ⇌ ADP + UTP | cytosol | 2.7.4.6 | 1294272.3.2631_16.peg | -
CTP Synthase (NH3) | ATP + Ammonium + UTP → ADP + CTP + 2 proton + hydrogenphosphate | cytosol | 6.3.4.2 | H701_RS03130 | -
UTPcytidine 5-phosphotransferase | Cytidine + UTP → CMP + proton + UDP | cytosol | 2.7.1.48 | H701_RS11835 | -
ribonucleoside-triphosphate reductase (UTP) | Reduced thioredoxin + UTP → dUTP + Water + Oxidized thioredoxin | cytosol | 1.17.4.2 | H701_RS04865 | -
adenylate kinase (dUTP) | AMP + dUTP ⇌ ADP + dUDP | cytosol | - | 1294272.3.1072_17.peg | -
Nucleoside-Diphosphate Kinase (ATP:dUDP) | ATP + dUDP ⇌ ADP + dUTP | cytosol | 2.7.4.6 | H701_RS12465 | -
Uridine triphosphate:AMP phosphotransferase | AMP + UTP ⇌ ADP + UDP | cytosol | 2.7.4.10 | 1294272.3.1072_17.peg | -
Nucleoside-Diphosphate Kinase (ATP:IDP) | ATP + IDP(3-) ⇌ ADP + ITP(3-) | cytosol | 2.7.4.6 | H701_RS12465 | -
Purine-Nucleoside Phosphorylase (Adenosine) | Adenosine + hydrogenphosphate ⇌ Adenine + alpha-D-Ribose 1-phosphate | cytosol | 2.4.2.1 | H701_RS03070 | -
Purine-Nucleoside Phosphorylase (Xanthosine) | hydrogenphosphate + xanthosine ⇌ alpha-D-Ribose 1-phosphate + Xanthine | cytosol | 2.4.2.-, 2.4.2.1 | H701_RS03070 | -
Ribonucleoside-Diphosphate Reductase (ADP) | ADP + Reduced thioredoxin → dADP + Water + Oxidized thioredoxin | cytosol | 1.17.4.1 | (H701_RS04630 or H701_RS04175) and (H701_RS04185 or H701_RS04625) and (H701_RS04165 or H701_RS04635) | -
Ribonucleoside-Diphosphate Reductase (GDP) | GDP + Reduced thioredoxin → dGDP + Water + Oxidized thioredoxin | cytosol | 1.17.4.1 | (H701_RS04630 or H701_RS04175) and (H701_RS04625 or H701_RS04185) and (H701_RS04165 or H701_RS04635) | -
adenylate kinase (dGTP) | AMP + dGTP ⇌ ADP + dGDP | cytosol | - | 1294272.3.1072_17.peg | -
Deoxyguanylate Kinase (dGMP:ATP) | ATP + dGMP ⇌ ADP + dGDP | cytosol | 2.7.4.12, 2.7.4.13, 2.7.4.8 | H701_RS01035 | -
Nucleoside-Diphosphate Kinase (ATP:dGDP) | ATP + dGDP ⇌ ADP + dGTP | cytosol | 2.7.4.6 | H701_RS12465 | -
Ribonucleoside-Diphosphate Reductase (UDP) | Reduced thioredoxin + UDP → dUDP + Water + Oxidized thioredoxin | cytosol | 1.17.4.1 | (H701_RS04630 or H701_RS04175) and (H701_RS04185 or H701_RS04625) and (H701_RS04165 or H701_RS04635) | -
ribonucleoside-triphosphate reductase (ATP) | ATP + Reduced thioredoxin → dATP + Water + Oxidized thioredoxin | cytosol | 1.17.4.2 | H701_RS04865 | -
ribonucleoside-triphosphate reductase (GTP) | GTP + Reduced thioredoxin → dGTP + Water + Oxidized thioredoxin | cytosol | 1.17.4.2 | H701_RS04865 | -
Sulfate Adenylyltransferase | ATP + proton + sulfate → 5-adenylyl sulfate(2-) + Diphosphate | cytosol | 2.7.7.4 | 1294272.3.1978_4.peg or 1294272.3.1980_11.peg | -
Adenylyl-Sulfate Kinase | 5-adenylyl sulfate(2-) + ATP → ADP + proton + Phosphoadenosine phosphosulfate | cytosol | 2.7.1.25 | 1294272.3.1021.peg | -
Thymidine Kinase (ATP:Thymidine) | ATP + Thymidine → ADP + dTMP + proton | cytosol | 2.7.1.145, 2.7.1.21 | H701_RS03165 | -
UMP Kinase | ATP + UMP ⇌ ADP + UDP | cytosol | 2.7.4.14, 2.7.4.22, 2.7.4.4 | - | -
Xanthosine hydrolase | Water + xanthosine → D-ribose + Xanthine | cytosol | 3.2.2.8 | H701_RS01550 | -
ATP:Deoxyguanosine 5-Phosphotransferase | ATP + Deoxyguanosine → ADP + dGMP + proton | cytosol | 2.7.1.113 | (H701_RS06080 or H701_RS06085) and (H701_RS06080 or H701_RS06085) | -
Adenylosuccinate Synthase | L-aspartate + GTP + IMP → N6-(1,2-Dicarboxyethyl)-AMP + GDP + 2 proton + hydrogenphosphate | cytosol | 6.3.4.4 | 1294272.3.128.peg | -
Guanylate Kinase (GMP:ATP) | ATP + GMP ⇌ ADP + GDP | cytosol | 2.7.4.8 | H701_RS01035 | -
GMP Reductase | GMP + 2 proton + Nicotinamide adenine dinucleotide phosphate - reduced → IMP + Nicotinamide adenine dinucleotide phosphate + Ammonium | cytosol | 1.7.1.7 | 1294272.3.2206.peg | -
IMP Dehydrogenase | Water + IMP + Nicotinamide adenine dinucleotide → proton + Nicotinamide adenine dinucleotide - reduced + Xanthosine 5-phosphate | cytosol | 1.1.1.205 | 1294272.3.45_19.peg | -
GMP Synthase | ATP + L-glutamine + Water + Xanthosine 5-phosphate → AMP + L-glutamate + GMP + 2 proton + Diphosphate | cytosol | 6.3.5.2 | 1294272.3.46_17.peg | -

Genes: H701_RS07635, 1294272.3.1072_17.peg, H701_RS05110, H701_RS10395, H701_RS06680, 1294272.3.1021.peg, 1294272.3.128.peg, H701_RS03130, H701_RS11835, H701_RS06085, H701_RS06080, H701_RS01035, H701_RS03165, H701_RS03070, H701_RS03080, 1294272.3.2206.peg, 1294272.3.46_17.peg, H701_RS01550, 1294272.3.45_19.peg, H701_RS12465, 1294272.3.2631_16.peg, H701_RS04630, H701_RS04175, H701_RS04185, H701_RS04625, H701_RS04165, H701_RS04635, H701_RS04865, 1294272.3.1978_4.peg, 1294272.3.1980_11.peg, 1294272.3.2740_20.peg

Subsystem: Nucleotide interconversion